# Microbial metabolism in diverse environments - Alkalihalophilus pseudofirmus (part 2 of 2)
KEGG pathway bpf01120
Organism: Alkalihalophilus pseudofirmus (Prokaryotes > Bacteria > Bacilli > Alkalihalophilus)
The steps and any description are KEGG's general ones. This genome's genes are matched to them by orthology.

Further reactions:
  3-Oxopropanoate <=> Acetyl-CoA. 3-Oxopropanoate + CoA + NAD+ <=> Acetyl-CoA + CO2 + NADH + H+ (R00705, EC 1.2.1.18, 1.2.1.27). Catalysed by malonate-semialdehyde dehydrogenase (acetylating) / methylmalonate-semialdehyde dehydrogenase: iolA (BpOF4_09050).
  3-Oxopropanoate <=> Acetyl-CoA. 3-Oxopropanoate + CoA + NADP+ <=> Acetyl-CoA + CO2 + NADPH + H+ (R00706, EC 1.2.1.18). Catalysed by malonate-semialdehyde dehydrogenase (acetylating) / methylmalonate-semialdehyde dehydrogenase: iolA.
  D-Fructose 6-phosphate <=> D-Fructose 1,6-bisphosphate. ATP + D-Fructose 6-phosphate <=> ADP + D-Fructose 1,6-bisphosphate (R00756, EC 2.7.1.11). Catalysed by 6-phosphofructokinase 1: pfkA (BpOF4_03385).
  Oxaloacetate <=> Phosphoenolpyruvate. ATP + Oxaloacetate <=> ADP + Phosphoenolpyruvate + CO2 (R00341, EC 4.1.1.49). Catalysed by phosphoenolpyruvate carboxykinase (ATP): pckA (BpOF4_04150).
  2-Oxo-2,3-dihydrofuran-5-acetate <=> 3-Oxoadipate. 2-Oxo-2,3-dihydrofuran-5-acetate + H2O <=> 3-Oxoadipate (R02991, EC 3.1.1.24). Catalysed by 3-oxoadipate enol-lactonase: BpOF4_16470.
  Thiosulfate <=> Tetrathionate. 2 Thiosulfate + Decylubiquinone <=> Tetrathionate + Decylubiquinol (R07177, EC 1.8.5.2). Catalysed by thiosulfate dehydrogenase (quinone) large subunit: BpOF4_05350.
  Acetaldehyde <=> Acetate. Acetaldehyde + NAD+ + H2O <=> Acetate + NADH + H+ (R00710, EC 1.2.1.3). Catalysed by aldehyde dehydrogenase (NAD+): ywdH (BpOF4_10520), aldD (BpOF4_12550), BpOF4_16920.
  Acetaldehyde <=> Acetate. Acetaldehyde + NADP+ + H2O <=> Acetate + NADPH + H+ (R00711, EC 1.2.1.-). Catalysed by aldehyde dehydrogenase: BpOF4_10305.
  Glycolaldehyde <=> Glycolate. Glycolaldehyde + NAD+ + H2O <=> Glycolate + NADH + H+ (R01333, EC 1.2.1.21). Catalysed by lactaldehyde dehydrogenase / glycolaldehyde dehydrogenase: aldA (BpOF4_07545).
  Glycolate <=> Glyoxylate. Glycolate + NADP+ <=> Glyoxylate + NADPH + H+ (R00465, EC 1.1.1.79). Catalysed by glyoxylate/hydroxypyruvate reductase: BpOF4_16080.
  Glycolate <=> Glyoxylate. Glycolate + NAD+ <=> Glyoxylate + NADH + H+ (R00717, EC 1.1.1.26). Catalysed by glyoxylate reductase: BpOF4_04220, BpOF4_21534.
  (S)-Malate <=> Glyoxylate. (S)-Malate + CoA <=> Acetyl-CoA + H2O + Glyoxylate (R00472, EC 2.3.3.9). Catalysed by malate synthase: aceB (BpOF4_01340).
  Pyruvate <=> Phosphoenolpyruvate. ATP + Pyruvate <=> ADP + Phosphoenolpyruvate (R00200, EC 2.7.1.40). Catalysed by pyruvate kinase: pykA (BpOF4_03380).
  Pyruvate <=> Acetyl-CoA. Pyruvate + CoA + NAD+ <=> Acetyl-CoA + CO2 + NADH + H+ (R00209, EC 1.2.1.104). Catalysed by pyruvate dehydrogenase E1 component subunit alpha: pdhA (BpOF4_01080); pyruvate dehydrogenase E1 component subunit beta: pdhB (BpOF4_01075); dihydrolipoyl dehydrogenase: pdhD (BpOF4_01065), bfmBC (BpOF4_01425), pdhD2 (BpOF4_20079); pyruvate dehydrogenase E2 component (dihydrolipoyllysine-residue acetyltransferase): pdhC (BpOF4_01070).
  Succinate semialdehyde <=> Succinate. Succinate semialdehyde + NAD+ + H2O <=> Succinate + NADH + H+ (R00713, EC 1.2.1.16). Catalysed by succinate-semialdehyde dehydrogenase / glutarate-semialdehyde dehydrogenase: gabD.
  Succinate semialdehyde <=> Succinate. Succinate semialdehyde + NADP+ + H2O <=> Succinate + NADPH + H+ (R00714, EC 1.2.1.16, 1.2.1.79). Catalysed by succinate-semialdehyde dehydrogenase / glutarate-semialdehyde dehydrogenase: gabD.
  (S)-3-Hydroxybutanoyl-CoA <=> Acetoacetyl-CoA. (S)-3-Hydroxybutanoyl-CoA + NADP+ <=> Acetoacetyl-CoA + NADPH + H+ (R01976, EC 1.1.1.157). Catalysed by 3-hydroxybutyryl-CoA dehydrogenase: hbd, BpOF4_13555.
  L-Glutamate <=> L-Glutamine. 2 L-Glutamate + NADP+ <=> L-Glutamine + 2-Oxoglutarate + NADPH + H+ (R00114, EC 1.4.1.13). Catalysed by glutamate synthase (NADPH) large chain: gltA; glutamate synthase (NADPH) small chain: gltB.
  L-Glutamate <=> 2-Oxoglutarate. L-Glutamate + NAD+ + H2O <=> 2-Oxoglutarate + Ammonia + NADH + H+ (R00243, EC 1.4.1.2, 1.4.1.3). Catalysed by glutamate dehydrogenase: gdhA (BpOF4_07150), gdhA (BpOF4_15270); glutamate dehydrogenase (NAD(P)+): gdhA.
  2-Oxoglutarate <=> Succinyl-CoA. 2-Oxoglutarate + CoA + NAD+ <=> Succinyl-CoA + CO2 + NADH + H+ (R08549, EC 1.2.1.105). Catalysed by 2-oxoglutarate dehydrogenase E1 component: odhA (BpOF4_18925); dihydrolipoyl dehydrogenase: pdhD, bfmBC, pdhD2; 2-oxoglutarate dehydrogenase E2 component (dihydrolipoamide succinyltransferase): odhB (BpOF4_18920).
  4-Aminobutanoate <=> Succinate semialdehyde. 4-Aminobutanoate + 2-Oxoglutarate <=> Succinate semialdehyde + L-Glutamate (R01648, EC 2.6.1.19). Catalysed by 4-aminobutyrate aminotransferase: gabT (BpOF4_10225).
  L-Glutamyl-tRNA(Glu) <=> (S)-4-Amino-5-oxopentanoate. L-Glutamyl-tRNA(Glu) + NADPH + H+ <=> (S)-4-Amino-5-oxopentanoate + tRNA(Glu) + NADP+ (R04109, EC 1.2.1.70). Catalysed by glutamyl-tRNA reductase: hemA (BpOF4_02945).
  (S)-4-Amino-5-oxopentanoate <=> 5-Aminolevulinate. 5-Aminolevulinate <=> (S)-4-Amino-5-oxopentanoate (R02272, EC 5.4.3.8). Catalysed by glutamate-1-semialdehyde 2,1-aminomutase: hemL (BpOF4_02380), hemL (BpOF4_02920), gsaB (BpOF4_10890).
  5-Aminolevulinate <=> Porphobilinogen. 2 5-Aminolevulinate <=> Porphobilinogen + 2 H2O (R00036, EC 4.2.1.24). Catalysed by porphobilinogen synthase: alaD (BpOF4_02925).
  Porphobilinogen <=> Hydroxymethylbilane. 4 Porphobilinogen + H2O <=> Hydroxymethylbilane + 4 Ammonia (R00084, EC 2.5.1.61). Catalysed by hydroxymethylbilane synthase: hemC (BpOF4_02935).
  Hydroxymethylbilane <=> Uroporphyrinogen III. Hydroxymethylbilane <=> Uroporphyrinogen III + H2O (R03165, EC 4.2.1.75). Catalysed by uroporphyrinogen-III synthase: hemD (BpOF4_02930), hemD (BpOF4_18720); uroporphyrinogen III methyltransferase / synthase: nasF (BpOF4_05585), nasF (BpOF4_14415).
  Uroporphyrinogen III <=> Precorrin 2. 2 S-Adenosyl-L-methionine + Uroporphyrinogen III <=> 2 S-Adenosyl-L-homocysteine + Precorrin 2 (R03194, EC 2.1.1.107). Catalysed by uroporphyrinogen III methyltransferase / synthase: nasF.
  Isocitrate <=> Glyoxylate. Isocitrate <=> Succinate + Glyoxylate (R00479, EC 4.1.3.1). Catalysed by isocitrate/methylisocitrate lyase: aceA.
  3-Phospho-D-glycerate <=> 3-Phosphonooxypyruvate. 3-Phospho-D-glycerate + NAD+ <=> 3-Phosphonooxypyruvate + NADH + H+ (R01513, EC 1.1.1.95). Catalysed by D-3-phosphoglycerate dehydrogenase / 2-oxoglutarate reductase: serA (BpOF4_15180).
  Glycerone phosphate <=> Methylglyoxal. Glycerone phosphate <=> Methylglyoxal + Orthophosphate (R01016, EC 4.2.3.3). Catalysed by methylglyoxal synthase: mgsA (BpOF4_15570).
  D-Ribose 5-phosphate <=> 5-Phospho-alpha-D-ribose 1-diphosphate. ATP + D-Ribose 5-phosphate <=> AMP + 5-Phospho-alpha-D-ribose 1-diphosphate (R01049, EC 2.7.6.1). Catalysed by ribose-phosphate pyrophosphokinase: prs (BpOF4_08225).
  D-Lysine <=> 6-Amino-2-oxohexanoate. D-Lysine + 2-Oxo acid <=> 6-Amino-2-oxohexanoate + D-Amino acid (R02851, EC 2.6.1.21). Catalysed by D-alanine transaminase: dat (BpOF4_01650).
  L-Serine <=> O-Acetyl-L-serine. L-Serine + Acetyl-CoA <=> O-Acetyl-L-serine + CoA (R00586, EC 2.3.1.30). Catalysed by serine O-acetyltransferase: cysE (BpOF4_08440).
  Hydrogen sulfide + O-Acetyl-L-serine <=> Acetate + L-Cysteine. O-Acetyl-L-serine + Hydrogen sulfide <=> L-Cysteine + Acetate (R00897, EC 2.5.1.47). Catalysed by cysteine synthase: cysK (BpOF4_04030), cysK (BpOF4_08340), cysK (BpOF4_20154).
  L-Serine <=> 5,10-Methylenetetrahydromethanopterin. L-Serine + 5,6,7,8-Tetrahydromethanopterin <=> 5,10-Methylenetetrahydromethanopterin + Glycine + H2O (R09099, EC 2.1.2.1). Catalysed by glycine hydroxymethyltransferase: glyA.
  2-Phospho-D-glycerate <=> 3-Phospho-D-glycerate (R01518, EC 5.4.2.11, 5.4.2.12). Catalysed by 2,3-bisphosphoglycerate-dependent phosphoglycerate mutase: gpm (BpOF4_03715), gpm (BpOF4_16205); 2,3-bisphosphoglycerate-independent phosphoglycerate mutase: pgm (BpOF4_05275).
  alpha-D-Glucose 6-phosphate <=> beta-D-Fructose 6-phosphate (R02740, EC 5.3.1.9). Catalysed by glucose-6-phosphate isomerase: pgi.
  4-Hydroxybenzoate <=> Phenol. 4-Hydroxybenzoate <=> Phenol + CO2 (R01238, EC 4.1.1.61). Catalysed by flavin prenyltransferase: BpOF4_15410.
  4-Hydroxybenzoate <=> 3,4-Dihydroxybenzoate. 4-Hydroxybenzoate + Oxygen + NADPH + H+ <=> 3,4-Dihydroxybenzoate + NADP+ + H2O (R01298, EC 1.14.13.2). Catalysed by p-hydroxybenzoate 3-monooxygenase: BpOF4_12580.
  2,3-Dihydroxytoluene <=> 2-Hydroxy-6-keto-2,4-heptadienoate. 2,3-Dihydroxytoluene + Oxygen <=> 2-Hydroxy-6-keto-2,4-heptadienoate (R04089, EC 1.13.11.2). Catalysed by catechol 2,3-dioxygenase: BpOF4_17485.
  S-(Hydroxymethyl)glutathione <=> S-Formylglutathione. S-(Hydroxymethyl)glutathione + NAD+ <=> S-Formylglutathione + NADH + H+ (R06983, EC 1.1.1.284). Catalysed by S-(hydroxymethyl)glutathione dehydrogenase / alcohol dehydrogenase: bfaD (BpOF4_03860), adhB (BpOF4_05195).
  D-Gluconic acid <=> 6-Phospho-D-gluconate. ATP + D-Gluconic acid <=> ADP + 6-Phospho-D-gluconate (R01737, EC 2.7.1.12). Catalysed by gluconokinase: gntK (BpOF4_01180).
  L-Aspartate 4-semialdehyde <=> (2S,4S)-4-Hydroxy-2,3,4,5-tetrahydrodipicolinate. L-Aspartate 4-semialdehyde + Pyruvate <=> (2S,4S)-4-Hydroxy-2,3,4,5-tetrahydrodipicolinate + H2O (R10147, EC 4.3.3.7). Catalysed by 4-hydroxy-tetrahydrodipicolinate synthase: dapA (BpOF4_15885), dapA (BpOF4_19660).
  L-2,4-Diaminobutanoate <=> 1,3-Diaminopropane. L-2,4-Diaminobutanoate <=> 1,3-Diaminopropane + CO2 (R07650, EC 4.1.1.86). Catalysed by L-2,4-diaminobutyrate decarboxylase: BpOF4_16305.
  Ectoine <=> 5-Hydroxyectoine. Ectoine + 2-Oxoglutarate + Oxygen <=> 5-Hydroxyectoine + Succinate + CO2 (R08050, EC 1.14.11.55). Catalysed by ectoine hydroxylase: ectD (BpOF4_12395).
  3-Hydroxypimeloyl-CoA <=> 3-Oxopimeloyl-CoA. 3-Hydroxypimeloyl-CoA + NAD+ <=> 3-Oxopimeloyl-CoA + NADH + H+ (R05305, EC 1.1.1.35). Catalysed by 3-hydroxyacyl-CoA dehydrogenase: fadB.
  3-Oxopimeloyl-CoA <=> Glutaryl-CoA. 3-Oxopimeloyl-CoA + CoA <=> Glutaryl-CoA + Acetyl-CoA (R05586, EC 2.3.1.16). Catalysed by acetyl-CoA acyltransferase: fadA, BpOF4_18515.
  Urea <=> HCO3- + Ammonia. Urea + 2 H2O <=> HCO3- + 2 Ammonia (R13420, EC 3.5.1.5). Catalysed by urease subunit alpha: ureC (BpOF4_09380); urease subunit beta: ureB (BpOF4_09385); urease subunit gamma: ureA (BpOF4_09390).
  Ammonia <=> L-Glutamine. ATP + L-Glutamate + Ammonia <=> ADP + Orthophosphate + L-Glutamine (R00253, EC 6.3.1.2). Catalysed by glutamine synthetase: BpOF4_07380, glnA (BpOF4_19465).
  Allantoate <=> (S)-Ureidoglycine. Allantoate + H2O <=> (S)-Ureidoglycine + Ammonia + CO2 (R02423, EC 3.5.3.9). Catalysed by allantoate deiminase: amaB (BpOF4_09760), BpOF4_10235.
  Acrylic acid <=> Acrylamide. Acrylic acid + Ammonia <=> Acrylamide + H2O (R05551, EC 3.5.1.4). Catalysed by amidase: BpOF4_10395.
  3'-Phosphoadenylyl sulfate <=> Adenylyl sulfate. 3'-Phosphoadenylyl sulfate + H2O <=> Adenylyl sulfate + Orthophosphate (R00508, EC 3.1.3.7). Catalysed by bifunctional oligoribonuclease and PAP phosphatase NrnA: BpOF4_03430.
  O-Succinyl-L-homoserine + Hydrogen sulfide <=> L-Homocysteine + Succinate (R01288, EC 2.5.1.48). Catalysed by cystathionine gamma-synthase: metC (BpOF4_15295), metB (BpOF4_15860).
  Thiosulfate <=> Sulfite. Thiosulfate + Cyanide ion <=> Sulfite + Thiocyanate (R01931, EC 2.8.1.1). Catalysed by thiosulfate/3-mercaptopyruvate sulfurtransferase: rhdA (BpOF4_09515), BpOF4_15715.
  D-Glucose 1-phosphate <=> UDP-glucose. UTP + D-Glucose 1-phosphate <=> Diphosphate + UDP-glucose (R00289, EC 2.7.7.9). Catalysed by UTP--glucose-1-phosphate uridylyltransferase: gtaB (BpOF4_06590).
  UDP-glucose <=> UDP-glucuronate. UDP-glucose + H2O + 2 NAD+ <=> UDP-glucuronate + 2 NADH + 2 H+ (R00286, EC 1.1.1.22). Catalysed by UDPglucose 6-dehydrogenase: ugd (BpOF4_06530).
  Ethanol <=> Acetaldehyde. Ethanol + NAD+ <=> Acetaldehyde + NADH + H+ (R00754, EC 1.1.1.1). Catalysed by S-(hydroxymethyl)glutathione dehydrogenase / alcohol dehydrogenase: bfaD, adhB.
  D-Fructose 1-phosphate <=> Glycerone phosphate. D-Fructose 1-phosphate <=> Glycerone phosphate + D-Glyceraldehyde (R02568, EC 4.1.2.13). Catalysed by fructose-bisphosphate aldolase, class II: fbaA.
  beta-D-Glucose <=> beta-D-Glucose 6-phosphate. ATP + beta-D-Glucose <=> ADP + beta-D-Glucose 6-phosphate (R01600, EC 2.7.1.2). Catalysed by glucokinase: glcK (BpOF4_14010).
  alpha-D-Glucose <=> alpha-D-Glucose 6-phosphate. ATP + alpha-D-Glucose <=> ADP + alpha-D-Glucose 6-phosphate (R01786, EC 2.7.1.2). Catalysed by glucokinase: glcK.
  D-Glucose 1-phosphate <=> alpha-D-Glucose 6-phosphate (R00959, EC 5.4.2.2). Catalysed by phosphoglucomutase: pgcA (BpOF4_11205).
  Butanal <=> Butanoyl-CoA. Butanal + CoA + NAD+ <=> Butanoyl-CoA + NADH + H+ (R01172, EC 1.2.1.10). Catalysed by acetaldehyde dehydrogenase: BpOF4_12605.
  Butanoyl-CoA <=> Crotonoyl-CoA. Butanoyl-CoA + FAD <=> FADH2 + Crotonoyl-CoA (R01175, EC 1.3.8.1). Catalysed by butyryl-CoA dehydrogenase: acdA (BpOF4_07045).
  L-Homoserine <=> O-Phospho-L-homoserine. ATP + L-Homoserine <=> ADP + O-Phospho-L-homoserine (R01771, EC 2.7.1.39). Catalysed by homoserine kinase: thrB (BpOF4_04880).
  O-Phospho-L-homoserine <=> L-Threonine. O-Phospho-L-homoserine + H2O <=> L-Threonine + Orthophosphate (R01466, EC 4.2.3.1). Catalysed by threonine synthase: thrC (BpOF4_04885), BpOF4_14805.
  L-Threonine <=> Glycine. L-Threonine <=> Glycine + Acetaldehyde (R00751, EC 4.1.2.48). Catalysed by threonine aldolase: BpOF4_09615.
  L-Homoserine <=> L-Aspartate 4-semialdehyde. L-Homoserine + NAD+ <=> L-Aspartate 4-semialdehyde + NADH + H+ (R01773, EC 1.1.1.3). Catalysed by homoserine dehydrogenase: hdhA (BpOF4_04890), hom (BpOF4_11785), hom (BpOF4_15865).
  L-Homoserine <=> L-Aspartate 4-semialdehyde. L-Homoserine + NADP+ <=> L-Aspartate 4-semialdehyde + NADPH + H+ (R01775, EC 1.1.1.3). Catalysed by homoserine dehydrogenase: hdhA, hom.
  L-Homoserine <=> O-Succinyl-L-homoserine. Succinyl-CoA + L-Homoserine <=> CoA + O-Succinyl-L-homoserine (R01777, EC 2.3.1.46). Catalysed by homoserine O-succinyltransferase/O-acetyltransferase: metA (BpOF4_19170).
  (S)-Lactaldehyde <=> (S)-Lactate. (S)-Lactaldehyde + NAD+ + H2O <=> (S)-Lactate + NADH + H+ (R01446, EC 1.2.1.22). Catalysed by lactaldehyde dehydrogenase / glycolaldehyde dehydrogenase: aldA.
  (S)-Lactate <=> Pyruvate. (S)-Lactate + NAD+ <=> Pyruvate + NADH + H+ (R00703, EC 1.1.1.27). Catalysed by L-lactate dehydrogenase: ldh (BpOF4_04835).
  L-Rhamnonate <=> 2-Dehydro-3-deoxy-L-rhamnonate. L-Rhamnonate <=> 2-Dehydro-3-deoxy-L-rhamnonate + H2O (R03774, EC 4.2.1.90). Catalysed by L-rhamnonate dehydratase: BpOF4_12515.
  N-Succinyl-LL-2,6-diaminoheptanedioate <=> LL-2,6-Diaminoheptanedioate. N-Succinyl-LL-2,6-diaminoheptanedioate + H2O <=> Succinate + LL-2,6-Diaminoheptanedioate (R02734, EC 3.5.1.18). Catalysed by succinyl-diaminopimelate desuccinylase: BpOF4_04035, BpOF4_10250.
  LL-2,6-Diaminoheptanedioate <=> meso-2,6-Diaminoheptanedioate (R02735, EC 5.1.1.7). Catalysed by diaminopimelate epimerase: dapF (BpOF4_04840).
  meso-2,6-Diaminoheptanedioate <=> L-Lysine. meso-2,6-Diaminoheptanedioate <=> L-Lysine + CO2 (R00451, EC 4.1.1.20). Catalysed by diaminopimelate decarboxylase: BpOF4_14880.
  D-Fructose <=> D-Fructose 1-phosphate. Protein N(pi)-phospho-L-histidine + D-Fructose <=> Protein histidine + D-Fructose 1-phosphate (R03232, EC 2.7.1.202). Catalysed by fructose PTS system EIIBC or EIIC component: fruA (BpOF4_10390).
  D-Allose 6-phosphate <=> D-Allulose 6-phosphate (R09030, EC 5.3.1.6). Catalysed by ribose 5-phosphate isomerase B: rpiB, BpOF4_06920.
  3-Hydroxy-3-(4-methylpent-3-en-1-yl)glutaryl-CoA <=> 7-Methyl-3-oxo-6-octenoyl-CoA. 3-Hydroxy-3-(4-methylpent-3-en-1-yl)glutaryl-CoA <=> 7-Methyl-3-oxo-6-octenoyl-CoA + Acetate (R08090, EC 4.1.3.4). Catalysed by hydroxymethylglutaryl-CoA lyase: yngG (BpOF4_11300).
  7-Methyl-3-oxo-6-octenoyl-CoA <=> 5-Methylhex-4-enoyl-CoA + Acetyl-CoA. 7-Methyl-3-oxo-6-octenoyl-CoA + CoA <=> 5-Methylhex-4-enoyl-CoA + Acetyl-CoA (R08091, EC 2.3.1.16). Catalysed by acetyl-CoA acyltransferase: fadA, BpOF4_18515.
  5-Methyl-3-oxo-4-hexenoyl-CoA <=> 3-Methylcrotonyl-CoA. 5-Methyl-3-oxo-4-hexenoyl-CoA + CoA <=> 3-Methylcrotonyl-CoA + Acetyl-CoA (R08095, EC 2.3.1.16). Catalysed by acetyl-CoA acyltransferase: fadA, BpOF4_18515.
  O-Phospho-L-serine <=> 3-Phosphonooxypyruvate. O-Phospho-L-serine + 2-Oxoglutarate <=> 3-Phosphonooxypyruvate + L-Glutamate (R04173, EC 2.6.1.52). Catalysed by phosphoserine aminotransferase: psa (BpOF4_11490).
  2,3,4,5-Tetrahydrodipicolinate <=> (2S,4S)-4-Hydroxy-2,3,4,5-tetrahydrodipicolinate. 2,3,4,5-Tetrahydrodipicolinate + NAD+ + H2O <=> (2S,4S)-4-Hydroxy-2,3,4,5-tetrahydrodipicolinate + NADH + H+ (R04198, EC 1.17.1.8). Catalysed by 4-hydroxy-tetrahydrodipicolinate reductase: dapB (BpOF4_15565).
  2,3,4,5-Tetrahydrodipicolinate <=> (2S,4S)-4-Hydroxy-2,3,4,5-tetrahydrodipicolinate. 2,3,4,5-Tetrahydrodipicolinate + NADP+ + H2O <=> (2S,4S)-4-Hydroxy-2,3,4,5-tetrahydrodipicolinate + NADPH + H+ (R04199, EC 1.17.1.8). Catalysed by 4-hydroxy-tetrahydrodipicolinate reductase: dapB.
  N-Succinyl-LL-2,6-diaminoheptanedioate <=> N-Succinyl-2-L-amino-6-oxoheptanedioate. N-Succinyl-LL-2,6-diaminoheptanedioate + 2-Oxoglutarate <=> N-Succinyl-2-L-amino-6-oxoheptanedioate + L-Glutamate (R04475, EC 2.6.1.17). Catalysed by acetylornithine/N-succinyldiaminopimelate aminotransferase: argD (BpOF4_02170).
  3-Sulfocatechol <=> 2-Hydroxymuconate. 3-Sulfocatechol + Oxygen + H2O <=> 2-Hydroxymuconate + Sulfite (R07795, EC 1.13.11.2). Catalysed by catechol 2,3-dioxygenase: BpOF4_17485.
  Chloroacetaldehyde <=> Chloroacetic acid. Chloroacetaldehyde + NAD+ + H2O <=> Chloroacetic acid + NADH + H+ (R05286, EC 1.2.1.3). Catalysed by aldehyde dehydrogenase (NAD+): ywdH, aldD, BpOF4_16920.
  trans-3-Chloro-2-propene-1-ol <=> trans-3-Chloroallyl aldehyde. trans-3-Chloro-2-propene-1-ol + NAD+ <=> trans-3-Chloroallyl aldehyde + NADH + H+ (R05233, EC 1.1.1.1). Catalysed by S-(hydroxymethyl)glutathione dehydrogenase / alcohol dehydrogenase: bfaD, adhB.
  trans-3-Chloroallyl aldehyde <=> trans-3-Chloroacrylic acid. trans-3-Chloroallyl aldehyde + H2O <=> trans-3-Chloroacrylic acid + 2 H+ (R05237, EC 1.2.1.3). Catalysed by aldehyde dehydrogenase (NAD+): ywdH, aldD, BpOF4_16920.
  cis-3-Chloro-2-propene-1-ol <=> cis-3-Chloroallyl aldehyde. cis-3-Chloro-2-propene-1-ol + NAD+ <=> cis-3-Chloroallyl aldehyde + NADH + H+ (R05234, EC 1.1.1.1). Catalysed by S-(hydroxymethyl)glutathione dehydrogenase / alcohol dehydrogenase: bfaD, adhB.
  cis-3-Chloroallyl aldehyde <=> cis-3-Chloroacrylic acid. cis-3-Chloroallyl aldehyde + H2O <=> cis-3-Chloroacrylic acid + 2 H+ (R05238, EC 1.2.1.3). Catalysed by aldehyde dehydrogenase (NAD+): ywdH, aldD, BpOF4_16920.
  3-Vinylcatechol <=> 2-Hydroxy-6-oxoocta-2,4,7-trienoate. 3-Vinylcatechol + Oxygen <=> 2-Hydroxy-6-oxoocta-2,4,7-trienoate (R05404, EC 1.13.11.2). Catalysed by catechol 2,3-dioxygenase: BpOF4_17485.
  Benzoylacetyl-CoA <=> Benzoyl-CoA. Benzoylacetyl-CoA + CoA <=> Benzoyl-CoA + Acetyl-CoA (R05506, EC 2.3.1.16). Catalysed by acetyl-CoA acyltransferase: fadA, BpOF4_18515.
  4-Chlorocatechol <=> 5-Chloro-2-hydroxymuconic semialdehyde. 4-Chlorocatechol + Oxygen <=> 5-Chloro-2-hydroxymuconic semialdehyde (R05406, EC 1.13.11.2). Catalysed by catechol 2,3-dioxygenase: BpOF4_17485.
  Lactoyl-CoA <=> (S)-Lactate. Lactoyl-CoA + Acetate <=> (S)-Lactate + Acetyl-CoA (R05508, EC 2.8.3.1). Catalysed by propionate CoA-transferase: BpOF4_16095.
  1-Hydroxymethylnaphthalene <=> 1-Naphthaldehyde. 1-Hydroxymethylnaphthalene + NAD+ <=> 1-Naphthaldehyde + NADH + H+ (R06917, EC 1.1.1.1). Catalysed by S-(hydroxymethyl)glutathione dehydrogenase / alcohol dehydrogenase: bfaD, adhB.
  (2-Naphthyl)methanol <=> 2-Naphthaldehyde. (2-Naphthyl)methanol + NAD+ <=> 2-Naphthaldehyde + NADH + H+ (R06927, EC 1.1.1.1). Catalysed by S-(hydroxymethyl)glutathione dehydrogenase / alcohol dehydrogenase: bfaD, adhB.
  2-Phenylacetamide <=> Phenylacetic acid. 2-Phenylacetamide + H2O <=> Phenylacetic acid + Ammonia (R02540, EC 3.5.1.4). Catalysed by amidase: BpOF4_10395.
  3-Hydroxy-5-oxohexanoate <=> 3-Hydroxy-5-oxohexanoyl-CoA. 3-Hydroxy-5-oxohexanoate + Acetyl-CoA <=> 3-Hydroxy-5-oxohexanoyl-CoA + Acetate (R07832, EC 2.8.3.8). Catalysed by acetate CoA/acetoacetate CoA-transferase alpha subunit: atoD (BpOF4_18600); acetate CoA/acetoacetate CoA-transferase beta subunit: atoA (BpOF4_18595).
  Benzamide <=> Benzoate. Benzamide + H2O <=> Benzoate + Ammonia (R05590, EC 3.5.1.4). Catalysed by amidase: BpOF4_10395.
  2,4-Diamino-6-nitrotoluene <=> 2,4-Diamino-6-hydroxylaminotoluene (R08034, EC 1.12.99.6). Catalysed by hydrogenase large subunit: hydB (BpOF4_01295); hydrogenase small subunit: hydA (BpOF4_01300).
  L-Fucose <=> L-Fucono-1,5-lactone. L-Fucose + NAD+ <=> L-Fucono-1,5-lactone + NADH + H+ (R08926, EC 1.1.1.122). Catalysed by D-threo-aldose 1-dehydrogenase: BpOF4_11055.
  3,24-Dioxocholest-4-en-26-oyl-CoA <=> 3-Oxochol-4-en-24-oyl-CoA. 3,24-Dioxocholest-4-en-26-oyl-CoA + CoA <=> 3-Oxochol-4-en-24-oyl-CoA + Propanoyl-CoA (R13467, EC 2.3.1.16). Catalysed by acetyl-CoA acyltransferase: fadA, BpOF4_18515.
  3,22-Dioxochol-4-en-24-oyl-CoA <=> 3-Oxopregnene-20-carboxyl-CoA. 3,22-Dioxochol-4-en-24-oyl-CoA + CoA <=> 3-Oxopregnene-20-carboxyl-CoA + Acetyl-CoA (R13471, EC 2.3.1.16). Catalysed by acetyl-CoA acyltransferase: fadA, BpOF4_18515.
  3-[(3aS,4S,5R,7aS)-5-Hydroxy-7a-methyl-1-oxooctahydro-1H-inden-4-yl]-3-oxopropanoyl-CoA <=> (3aS,4S,5R,7aS)-5-Hydroxy-7a-methyl-1-oxooctahydro-1H-indene-4-carboxyl-CoA + Acetyl-CoA. 3-[(3aS,4S,5R,7aS)-5-Hydroxy-7a-methyl-1-oxooctahydro-1H-inden-4-yl]-3-oxopropanoyl-CoA + CoA <=> (3aS,4S,5R,7aS)-5-Hydroxy-7a-methyl-1-oxooctahydro-1H-indene-4-carboxyl-CoA + Acetyl-CoA (R13479, EC 2.3.1.16). Catalysed by acetyl-CoA acyltransferase: fadA, BpOF4_18515.
  9-Carboxy-6-methyl-3,7-dioxononanoyl-CoA <=> 7-Carboxy-4-methyl-5-oxoheptanoyl-CoA. 9-Carboxy-6-methyl-3,7-dioxononanoyl-CoA + CoA <=> 7-Carboxy-4-methyl-5-oxoheptanoyl-CoA + Acetyl-CoA (R13483, EC 2.3.1.16). Catalysed by acetyl-CoA acyltransferase: fadA, BpOF4_18515.

Modules complete in this genome:
  Ectoine biosynthesis, aspartate => ectoine (M00033)
  Pentose phosphate pathway, non-oxidative phase, fructose-6P => ribose-5P (M00007)
  Assimilatory sulfate reduction, sulfate => H2S (M00176)
  Assimilatory nitrate reduction, nitrate => ammonia (M00531)
  Catechol meta-cleavage, catechol => acetyl-CoA / 4-methylcatechol => propanoyl-CoA (M00569)
  Phosphate acetyltransferase-acetate kinase pathway, acetyl-CoA => acetate (M00579)
  CAM (Crassulacean acid metabolism), dark (M00168)

Related pathways:
  Glycolysis / Gluconeogenesis; Citrate cycle (TCA cycle); Pentose phosphate pathway; Fructose and mannose metabolism; Ascorbate and aldarate metabolism; Purine metabolism; Glycine, serine and threonine metabolism; Lysine biosynthesis; Lysine degradation; Tyrosine metabolism; Phenylalanine metabolism; Benzoate degradation; Inositol phosphate metabolism; Pyruvate metabolism; Dioxin degradation; Xylene degradation; Chloroalkane and chloroalkene degradation; Naphthalene degradation; Aminobenzoate degradation; Glyoxylate and dicarboxylate metabolism; Styrene degradation; Methane metabolism; Carbon fixation by Calvin cycle; Other carbon fixation pathways; Vitamin B6 metabolism; Nicotinate and nicotinamide metabolism; Pinene, camphor and geraniol degradation; Nitrogen metabolism; Sulfur metabolism
